Cardiolipin Biosynthesis CL(a-13:0/i-18:0/i-24:0/i-14:0) (SMP0047503, PW048409)

Organism: Homo sapiens
Category: Disease

Summary:
Cardiolipin (CL) is an important component of the inner mitochondrial membrane where it constitutes about 20% of the total lipid composition. It is essential for the optimal function of numerous enzymes that are involved in mitochondrial energy metabolism. (Wikipedia) Cardiolipin biosynthesis occurs mainly in the mitochondria, but there also exists an alternative synthesis route for CDP-diacylglycerol that takes place in the endoplasmic reticulum. This second route may supplement this pathway. All membrane-localized enzymes are coloured dark green in the image. First, dihydroxyacetone phosphate (or glycerone phosphate) from glycolysis is used by the cytosolic enzyme glycerol-3-phosphate dehydrogenase [NAD(+)] to synthesize sn-glycerol 3-phosphate. Second, the mitochondrial outer membrane enzyme glycerol-3-phosphate acyltransferase esterifies an acyl-group to the sn-1 position of sn-glycerol 3-phosphate to form 1-acyl-sn-glycerol 3-phosphate (lysophosphatidic acid or LPA). Third, the enzyme 1-acyl-sn-glycerol-3-phosphate acyltransferase converts LPA into phosphatidic acid (PA or 1,2-diacyl-sn-glycerol 3-phosphate) by esterifying an acyl-group to the sn-2 position of the glycerol backbone. PA is then transferred to the inner mitochondrial membrane to continue cardiolipin synthesis. Fourth, magnesium-dependent phosphatidate cytidylyltransferase catalyzes the conversion of PA into CDP-diacylglycerol. Fifth, CDP-diacylglycerol--glycerol-3-phosphate 3-phosphatidyltransferase synthesizes phosphatidylglycerophosphate (PGP). Sixth, phosphatidylglycerophosphatase and protein-tyrosine phosphatase dephosphorylates PGP to form phosphatidylglycerol (PG). Last, cardiolipin synthase catalyzes the synthesis of cardiolipin by transferring a phosphatidyl group from a second CDP-diacylglycerol to PG. It requires a divalent metal cation cofactor. Newly synthesized cardiolipins undergo remodeling, a process carried out by the enzyme tafazzin. A mutated tafazzin gene disrupts this post-synthetic remodeling and causes Barth syndrome (BTHS), an X-linked human disease (PMID: 16973164). BTHS patients seem to lack acyl specificity and consequently, many potential cardiolipin species can exist (PMID: 16226238).

Reactions and transport:
1. NADH + Dihydroxyacetone phosphate + Hydrogen Ion => NAD + Glycerol 3-phosphate; catalyst: Glycerol-3-phosphate dehydrogenase [NAD(+)], cytoplasmic (GPD1)
2. Anteisotridecanoyl-CoA + Glycerol 3-phosphate => Coenzyme A + LPA(a-13:0/0:0); catalyst: Glycerol-3-phosphate acyltransferase 1, mitochondrial (GPAM)
3. Isooctadecanoyl-CoA + LPA(a-13:0/0:0) => Coenzyme A + PA(a-13:0/i-18:0); catalyst: 1-acyl-sn-glycerol-3-phosphate acyltransferase epsilon (AGPAT5)
4. Cytidine triphosphate + PA(a-13:0/i-18:0) => CDP-DG(a-13:0/i-18:0) + Pyrophosphate; catalyst: Phosphatidate cytidylyltransferase 2 (CDS2); EC 2.7.7.41
5. CDP-DG(a-13:0/i-18:0) + Glycerol 3-phosphate => Cytidine monophosphate + PGP(a-13:0/i-18:0); catalyst: CDP-diacylglycerol--glycerol-3-phosphate 3-phosphatidyltransferase, mitochondrial (PGS1); EC 2.7.8.5
6. Water + PGP(a-13:0/i-18:0) => PG(a-13:0/i-18:0) + Phosphate; catalyst: Phosphatidylglycerophosphatase and protein-tyrosine phosphatase 1 (PTPMT1)
7. PG(a-13:0/i-18:0) + CDP-DG(i-24:0/i-14:0) => Cytidine monophosphate + CL(a-13:0/i-18:0/i-24:0/i-14:0); catalyst: Cardiolipin synthase (CRLS1)

Linked pathways:
Glycolysis via Dihydroxyacetone phosphate

Proteins:
Phosphatidate cytidylyltransferase 2 (CDS2, O95674); Cardiolipin synthase (CRLS1, Q9UJA2); CDP-diacylglycerol--glycerol-3-phosphate 3-phosphatidyltransferase, mitochondrial (PGS1, Q32NB8); Glycerol-3-phosphate acyltransferase 1, mitochondrial (GPAM, Q9HCL2); Glycerol-3-phosphate dehydrogenase [NAD(+)], cytoplasmic (GPD1, P21695); Phosphatidylglycerophosphatase and protein-tyrosine phosphatase 1 (PTPMT1, Q8WUK0); 1-acyl-sn-glycerol-3-phosphate acyltransferase epsilon (AGPAT5, Q9NUQ2)

Metabolites:
Anteisotridecanoyl-CoA; CDP-DG(a-13:0/i-18:0); CDP-DG(i-24:0/i-14:0); CL(a-13:0/i-18:0/i-24:0/i-14:0); Coenzyme A; Cytidine monophosphate; Cytidine triphosphate; Dihydroxyacetone phosphate; Glycerol 3-phosphate; Hydrogen Ion; Isooctadecanoyl-CoA; LPA(a-13:0/0:0); NAD; NADH; PA(a-13:0/i-18:0); PG(a-13:0/i-18:0); PGP(a-13:0/i-18:0); Phosphate; Pyrophosphate; Water

References:
PMID 16678169, PMID 21173190, PMID 22409430, PMID 18238778, PMID 16460752, PMID 24549054, PMID 7772607, PMID 14702039, PMID 17974005